SRR9206367.asm1 (Gibbons-Lab/2021_microbiome_course_data): Amino acid metabolism: Valine, Leucine and Isoleucine biosynthesis
Organism: an organism or community that the file does not name
3 reactions and 2 genes.
The model file names no subsystems; reactions are grouped by the subsystem or pathway that their identifiers have in BiGG, VMH, KEGG or MetaCyc, so a group may be only a fragment of its pathway.

reaction | equation | compartment | EC | gene rule | PMID
ACLSb: Acetolactate synthase (step 2) | 2-(alpha-Hydroxyethyl)thiamine diphosphate + Pyruvate → (S)-2-Acetolactate + Thiamine diphosphate | cytosol | - | k141_15_32 | -
KARI_1: Ketol-acid reductoisomerase | (S)-2-Aceto-2-hydroxybutanoate → (R)-3-Hydroxy-3-methyl-2-oxopentanoate | cytosol | - | k141_15_34 | -
KARI_23dhmp_1: Ketol-acid reductoisomerase, (R)-2,3-Dihydroxy-3-methylpentanoate forming | (R)-3-Hydroxy-3-methyl-2-oxopentanoate + H+ + NADPH → (R)-2,3-Dihydroxy-3-methylpentanoate + NADP+ | cytosol | - | k141_15_34 | -

Genes: k141_15_32, k141_15_34